Lactobacillus fructivorans strain DSM 20350 (Tjmoutinho/Lactobacillus): Peptidoglycan biosynthesis
Organism: Fructilactobacillus fructivorans
7 reactions and 4 genes.
The model file names no subsystems; reactions are grouped by the subsystem or pathway that their identifiers have in BiGG, VMH, KEGG or MetaCyc, so a group may be only a fragment of its pathway.

- ATP + L-Lysine + UDP-N-acetylmuramoyl-L-alanyl-D-glutamate ⇌ ADP + Phosphate + H+ + UDP-N-acetylmuramoyl-L-alanyl-D-glutamyl-L-lysine in the cytosol. UDP-N-acetylmuramoyl-L-alanyl-D-glutamate:L-lysine gamma-ligase (ADP-forming) (EC 6.3.2.7), encoded by 1614_._10_._peg_._204.
- H2O + Bactoprenyl diphosphate → Phosphate + 2 H+ + Undecaprenylphosphate in the cytosol. Undecaprenyl-diphosphate phosphohydrolase (EC 3.6.1.27), no gene assigned.
- Undecaprenylphosphate + UDPMurAc(oyl-L-Ala-D-gamma-Glu-L-Lys-D-Ala-D-Ala) ⇌ UMP + MurAc(oyl-L-Ala-D-gamma-Glu-L-Lys-D-Ala-D-Ala)-diphospho- undecaprenol in the cytosol. UDPMurAc(oyl-L-Ala-D-gamma-Glu-L-Lys-D-Ala-D-Ala):undecaprenyl-phosphate phospho-N-acetylmuramoyl-pentapeptide-transferase (EC 2.7.8.13), encoded by 1614_._10_._peg_._523.
- Undecaprenylphosphate + UDP-N-acetylmuramoyl-L-alanyl-D-glutamyl-6-carboxy-L-lysyl-D-alanyl- D-alanine ⇌ UMP + Undecaprenyl-diphospho-N-acetylmuramoyl-L-alanyl-D-glutamyl-meso-2-6-diaminopimeloyl-D-alanyl-D-alanine in the cytosol. UDP-N-acetylmuramoyl-L-alanyl-gamma-D-glutamyl-meso-2,6-diaminopimeloyl-D-alanyl-D-alanine:undecaprenyl-phosphate phospho-N-acetylmuramoyl-pentapeptide-transferase (EC 2.7.8.13), encoded by 1614_._10_._peg_._523.
- UDP-N-acetylglucosamine + Undecaprenyl-diphospho-N-acetylmuramoyl-L-alanyl-D-glutamyl-meso-2-6-diaminopimeloyl-D-alanyl-D-alanine ⇌ UDP + Undecaprenyl-diphospho-N-acetylmuramoyl--N-acetylglucosamine-L-ala-D-glu-meso-2-6-diaminopimeloyl-D-ala-D-ala in the cytosol. UDP-N-acetyl-D-glucosamine:undecaprenyl-diphospho-N-acetylmuramoyl-L-alanyl-gamma-D-glutamyl-meso-2,6-diaminopimeloyl-D-alanyl-D-alanine 4-beta-N-acetylglucosaminlytransferase (EC 2.4.1.227), encoded by 1614_._10_._peg_._525.
- UDP-N-acetylglucosamine + MurAc(oyl-L-Ala-D-gamma-Glu-L-Lys-D-Ala-D-Ala)-diphospho- undecaprenol ⇌ UDP + Undecaprenyl-diphospho-N-acetylmuramoyl-(N-acetylglucosamine)-L-alanyl-gamma-D-glutamyl-L-lysyl-D-alanyl-D-alanine in the cytosol. UDP-N-acetyl-D-glucosamine:N-acetyl-alpha-D-muramyl(oyl-L-Ala-gamma-D-Glu-L-Lys-D-Ala-D-Ala)-diphosphoundecaprenol 4-beta-N-acetylglucosaminlytransferase (EC 2.4.1.227), encoded by 1614_._10_._peg_._525.
- ATP + NH3 + Undecaprenyl-diphospho-N-acetylmuramoyl-(N-acetylglucosamine)-L-alanyl-gamma-D-glutamyl-L-lysyl-D-alanyl-D-alanine → ADP + Phosphate + H+ + Undecaprenyl-diphospho-N-acetylmuramoyl-(N-acetylglucosamine)-L-alanyl-D-isoglutaminyl-L-lysyl-D-alanyl-D-alanine in the cytosol. Undecaprenyl-diphospho-N-acetylmuramoyl-(N-acetylglucosamine)-L-alanyl-gamma-D-glutamyl-L-lysyl-D-alanyl-D-alanine:ammonia ligase (ADP-forming) (EC 6.3.5.-), encoded by 1614_._10_._peg_._382.

Genes: 1614_._10_._peg_._525, 1614_._10_._peg_._523, 1614_._10_._peg_._204, 1614_._10_._peg_._382